UMP biosynthesis II in Ectocarpus
Subsystem of 16bestgem Ectocarpus sp7, a genome-scale metabolic model of Ectocarpus. It holds 5 reactions and 13 genes.

1. Carbon-dioxide:L-glutamine amido-ligase (ADP-forming, (CARBPSYN-RXN)
   2 ATP + L-glutamine + hydrogencarbonate + H2O -> L-glutamate + carbamoyl phosphate + 2 ADP + phosphate + 2 H+  (cytosol)
   Genes: (Ec_10_006110_1) or (Ec_19_003760_1) or (Ec_08_000730_1) or (Ec_18_000220_5 and Ec_18_000220_3 and Ec_18_000220_1 and Ec_19_003760_1 and Ec_18_000220_2) or (Ec_00_009350_1 and Ec_00_011450_1) or (Ec_18_000730_1) or (Ec_07_003480_1) or (Ec_18_000220_3 and Ec_18_000220_1 and Ec_18_000220_5 and Ec_18_000220_2)

2. Carbamoyl-phosphate:L-aspartate carbamoyltransferase (ASPCARBTRANS-RXN)
   L-aspartate + carbamoyl phosphate <-> H+ + N-carbamoyl-L-aspartate + phosphate  (cytosol)
   Genes: (Ec_10_006110_1) or (Ec_08_000730_1) or (Ec_07_003480_1)

3. (S)-Dihydroorotate amidohydrolase (DIHYDROOROT-RXN)
   (S)-dihydroorotate + H2O <-> H+ + N-carbamoyl-L-aspartate  (cytosol)
   Genes: (Ec_09_003330_1) or (Ec_10_006110_1) or (Ec_08_000730_1) or (Ec_07_003480_1)

4. Orotidine-5'-phosphate:pyrophosphate phosphoribosyltransferase (OROPRIBTRANS-RXN)
   orotidine 5'-phosphate + diphosphate <-> 5-phospho-α-D-ribose 1-diphosphate + orotate  (cytosol)
   Genes: Ec_23_000110_1

5. Orotidine-5'-phosphate carboxy-lyase (OROTPDECARB-RXN)
   H+ + orotidine 5'-phosphate -> CO2 + UMP  (cytosol)
   Genes: Ec_23_000110_1